Organism: Saccharomyces cerevisiae
Category: Metabolic

## Summary
The biosynthesis of cardiolipin (CL) begins in the endoplasmic reticulum. Glycerone phosphate interacts with an NADPH resulting in the release of NADP and glycerol 3-phosphate. Glycerol 3-phosphate reacts with glycerol-3-phosphate O-acyltransferase resulting in the release of 1-acyl-sn-glycerol 3-phosphate (lysophosphatidic acid or LysoPA). The resulting compound reacts with an acyl-CoA via lysophosphatidate acyltransferase, resulting in the release of a phosphatidic acid (PA or 1,2-diacyl-sn-glycerol 3-phosphate). Phosphatidic acid is transported to the mitochondrial outer membrane. Once in, it gets transported into the mitochondrial inner membrane. The phosphatidic acid reacts with cytidine triphosphate through a phosphatidate cytidyltransferase resulting in the release of a CDP-diacylglycerol (CDP-DG). The resulting compound reacts with a glycerol 3-phosphate through a CDP-diacylglycerol-glycerol-3-phosphate 3-phosphatidyltransferase resulting in the release of cytidine monophosphate and phosphatidylglycerophosphate (PGP). PGP reacts with phosphatidylglycerophosphatase GEP4 resulting in the release of phosphatidylglycerol (PG). PG reacts with a CDP-DG through a cardiolipin synthase resulting in the release of CL and cytidine monophosphate. Cardiolipin remodelling begins with the removal of an acyl chain to form 1-monolysocardiolipin (1-MLCL) via the lipase Cld1p. This is followed by the enzyme Taz1p transferring an acyl chain from a phospholipid (e.g. phosphatidylcholine) to reform cardiolipin.

## Proteins
Glycerol-3-phosphate O-acyltransferase 2 (GPT2, P36148); Glycerol-3-phosphate O-acyltransferase 1 (SCT1, P32784); acyl-CoA:lyso-phospholipid acyltransferase (ALE1, Q08548); Probable 1-acyl-sn-glycerol-3-phosphate acyltransferase (SLC1, P33333); Lipase 4 (TGL4, P36165); Lysophosphatidic acid:oleoyl-CoA acyltransferase 1 (LOA1, Q06508); Lipase 5 (TGL5, Q12043); CDP-diacylglycerol--glycerol-3-phosphate 3-phosphatidyltransferase (PGS1, P25578); Phosphatidate cytidylyltransferase, mitochondrial (TAM41, P53230); Phosphatidylglycerophosphatase GEP4, mitochondrial (GEP4, P38812); Protein UPS1, mitochondrial (UPS1, Q05776); Mitochondrial distribution and morphology protein 34 (MDM34, P53083); Phosphatidate cytidylyltransferase (CDS1, P38221); Mitochondrial distribution and morphology protein 35 (MDM35, O60200); Maintenance of mitochondrial morphology protein 1 (MMM1, P41800); Mitochondrial distribution and morphology protein 10 (MDM10, P18409); Mitochondrial distribution and morphology protein 12 (MDM12, Q92328); Cardiolipin synthase (CMP-forming) (CRD1, Q07560); lipase Cldp1 (CENPK1137D_3078, N1P9W4); transacylase Taz1p (CENPK1137D_1833, N1NWI7)

## Metabolites
(2E)-Hexadecenoyl-CoA; 1-MLCL(0:0/16:0/16:0/16:0); 1-palmitoylglycerol 3-phosphate; 2-MLCL(16:0/16:0/16:0/0:0); CDP-DG(14:1(11Z)/14:1(9Z)); CDP-DG(15:1(11Z)/27:0); CL(14:1(11Z)/14:1(9Z)/15:1(11Z)/27:0); Coenzyme A; Cytidine monophosphate; Cytidine triphosphate; Glycerol 3-phosphate; Glycerone phosphate; Hydrogen Ion; NADP; NADPH; PA(14:1(11Z)/14:1(9Z)); PG(16:0/16:0); PGP(16:0/16:0); Palmityl-CoA; Phosphate; Pyrophosphate; Water

## Reactions and transport
1. Hydrogen Ion + Glycerone phosphate + NADPH => NADP + Glycerol 3-phosphate
2. (2E)-Hexadecenoyl-CoA + Glycerol 3-phosphate => Coenzyme A + 1-palmitoylglycerol 3-phosphate; enzyme: Glycerol-3-phosphate O-acyltransferase (GPT2, SCT1)
3. Palmityl-CoA + 1-palmitoylglycerol 3-phosphate => Coenzyme A + PA(14:1(11Z)/14:1(9Z)); enzyme: oleoyl-CoA: lysophosphatidate acyltransferase (LOA1, ALE1, TGL4, SLC1, TGL5)
4. Transport: PA(14:1(11Z)/14:1(9Z)) [Mitochondrial Outer Membrane] => PA(14:1(11Z)/14:1(9Z)) [Inner Membrane]; transporter: Ups1/Mdm35p heterodimer (UPS1, MDM35)
5. Transport: PA(14:1(11Z)/14:1(9Z)) [Endoplasmic Reticulum] => PA(14:1(11Z)/14:1(9Z)) [Mitochondrial Outer Membrane]; transporter: ERMES COMPLEX (MMM1, MDM12, MDM10, MDM34)
6. PA(14:1(11Z)/14:1(9Z)) + Cytidine triphosphate + Hydrogen Ion => CDP-DG(14:1(11Z)/14:1(9Z)) + Pyrophosphate; enzyme: Phosphatidate cytidylyltransferase (CDS1, TAM41); EC 2.7.7.41
7. CDP-DG(14:1(11Z)/14:1(9Z)) + Glycerol 3-phosphate => Cytidine monophosphate + PGP(16:0/16:0) + Hydrogen Ion; enzyme: CDP-diacylglycerol--glycerol-3-phosphate 3-phosphatidyltransferase (PGS1); EC 2.7.8.5
8. Water + PGP(16:0/16:0) => PG(16:0/16:0) + Phosphate; enzyme: Phosphatidylglycerophosphatase GEP4, mitochondrial (GEP4); EC 3.1.3.27
9. CDP-DG(15:1(11Z)/27:0) + PG(16:0/16:0) => Cytidine monophosphate + Hydrogen Ion + CL(14:1(11Z)/14:1(9Z)/15:1(11Z)/27:0); enzyme: Cardiolipin synthase (CMP-forming) (CRD1); EC 2.7.8.41
10. CL(14:1(11Z)/14:1(9Z)/15:1(11Z)/27:0) => CL(14:1(11Z)/14:1(9Z)/15:1(11Z)/27:0) (the change is not specified)
11. CL(14:1(11Z)/14:1(9Z)/15:1(11Z)/27:0) => 1-MLCL(0:0/16:0/16:0/16:0); enzyme: lipase Cldp1 (CENPK1137D_3078)
12. 1-MLCL(0:0/16:0/16:0/16:0) => 2-MLCL(16:0/16:0/16:0/0:0)
13. 2-MLCL(16:0/16:0/16:0/0:0) => 2-MLCL(16:0/16:0/16:0/0:0) (the change is not specified)
14. 2-MLCL(16:0/16:0/16:0/0:0) => CL(14:1(11Z)/14:1(9Z)/15:1(11Z)/27:0); enzyme: transacylase Taz1p (CENPK1137D_1833)

Pathway: Cardiolipin Biosynthesis CL(14:1(11Z)/14:1(9Z)/15:1(11Z)/27:0) (SMP0008698, PW009556)